One subsystem of Burkholderia.gladioli_14_model (LanCong07/maize), a genome-scale metabolic model of Burkholderia gladioli: 7 reactions and 2 genes.
The model file names no subsystems; reactions are grouped by the subsystem or pathway that their identifiers have in BiGG, VMH, KEGG or MetaCyc, so a group may be only a fragment of its pathway.

- 3-Dehydroshikimate → 3,4-Dihydroxybenzoate + H2O in the cytosol. Dehydroshikimate dehydratase (EC 4.2.1.118), encoded by bin3_fa_15. Rhea 24848, 24849; KEGG R01627; MetaNetX MNXR97453.
- 3,4-Dihydroxybenzoate + O2 → Cis,cis-Butadiene-1,2,4-tricarboxylate + 2 H+ in the cytosol. Protocatechuate 3 4 dioxygenase (EC 1.13.11.3), no gene assigned. Rhea 10084, 10085; KEGG R01631; MetaNetX MNXR102399.
- Cis,cis-Butadiene-1,2,4-tricarboxylate + H+ → 4-Carboxymuconolactone in the cytosol. 3 carboxy cis cis muconate cycloisomerase (EC 5.5.1.2), no gene assigned. Rhea 23656, 23657; KEGG R03307; MetaNetX MNXR101765.
- 5-Oxo-4,5-dihydrofuran-2-acetate + H2O → 3-Oxoadipate + H+ in the cytosol. 3-oxoadipate enol-lactone hydrolase (EC 3.1.1.24), no gene assigned. Rhea 10184, 10185; KEGG R02991; MetaNetX MNXR102247.
- 3-Oxoadipate + Succinyl-CoA → 3-Oxoadipyl-CoA + Succinate in the cytosol. 3-oxoadipate CoA-transferase (EC 2.8.3.6), no gene assigned. Rhea 12048, 12049; KEGG R02990; MetaNetX MNXR94940.
- H2O + NAD+ + Vanillin → 2 H+ + NADH + Vanillate in the cytosol. VanillinNAD oxidoreductase (EC 1.2.1.67), encoded by bin3_fa_45. Rhea 13309, 13310; KEGG R05699; MetaNetX MNXR105208.
- H+ + NADH + O2 + Vanillate → 3,4-Dihydroxybenzoate + Formaldehyde + H2O + NAD+ in the cytosol. Vanillateoxygen oxidoreductase  demethylating (EC 1.14.13.82), no gene assigned. Rhea 13021, 13022; KEGG R05274; MetaNetX MNXR105212.

Genes: bin3_fa_15, bin3_fa_45

Subsystem: Aromatic Compounds Degradation, B Ketoadipate pathway